One subsystem of AGORA2 Fusobacterium nucleatum subsp animalis 7 1, a genome-scale metabolic model of Fusobacterium nucleatum subsp animalis 7 1, version 2.01: 5 reactions and 8 genes.

1. N-acetylornithine carbamoyltransferase, EC 2.1.3.9
   N(2)-acetyl-L-ornithine + Carbamoyl phosphate → N-Acetyl-L-citrulline + phosphate  (cytosol)
   Genes: 457405.3.peg.

2. allophanate hydrolase, EC 3.5.1.54
   Allophanate + H2O + 3 H+ → 2 CO2 + 2 Ammonium  (cytosol)
   Genes: 457405.3.peg.1014 and 457405.3.peg.1015

3. arginine decarboxylase, EC 4.1.1.19
   L-arginine + H+ → agmatinium(2+) + CO2  (cytosol)
   Genes: 457405.3.peg.880

4. L-Erythro-4-Hydroxyglutamate:2-Oxoglutarate Aminotransferase, EC 2.6.1.1
   2-Oxoglutarate + erythro-4-hydroxy-L-glutamate(1-) → 4-hydroxy-2-oxoglutarate(2-) + L-glutamate  (cytosol)
   Genes: 457405.3.peg.1142 or 457405.3.peg.316 or 457405.3.peg.428

5. methylthioadenosine nucleosidase, EC 3.2.2.16
   5-Methylthioadenosine + H2O → 5-Methylthio-D-ribose + Adenine  (cytosol)
   Genes: 457405.3.peg.189

Genes: 457405.3.peg., 457405.3.peg.1014, 457405.3.peg.1015, 457405.3.peg.880, 457405.3.peg.1142, 457405.3.peg.316, 457405.3.peg.428, 457405.3.peg.189

Subsystem: Arginine and proline metabolism